Cardiolipin Biosynthesis CL(i-12:0/16:0/18:0/21:0) (SMP0235178)

Organism: Homo sapiens
Category: Metabolite Pathway / Metabolic

Summary:
Cardiolipin (CL) is an important component of the inner mitochondrial membrane where it constitutes about 20% of the total lipid composition. It is essential for the optimal function of numerous enzymes that are involved in mitochondrial energy metabolism (Wikipedia). Cardiolipin biosynthesis occurs mainly in the mitochondria, but there also exists an alternative synthesis route for CDP-diacylglycerol that takes place in the endoplasmic reticulum. This second route may supplement this pathway. All membrane-localized enzymes are coloured dark green in the image. First, dihydroxyacetone phosphate (or glycerone phosphate) from glycolysis is used by the cytosolic enzyme glycerol-3-phosphate dehydrogenase [NAD(+)] to synthesize sn-glycerol 3-phosphate. Second, the mitochondrial outer membrane enzyme glycerol-3-phosphate acyltransferase esterifies an acyl-group to the sn-1 position of sn-glycerol 3-phosphate to form 1-acyl-sn-glycerol 3-phosphate (lysophosphatidic acid or LPA). Third, the enzyme 1-acyl-sn-glycerol-3-phosphate acyltransferase converts LPA into phosphatidic acid (PA or 1,2-diacyl-sn-glycerol 3-phosphate) by esterifying an acyl-group to the sn-2 position of the glycerol backbone. PA is then transferred to the inner mitochondrial membrane to continue cardiolipin synthesis. Fourth, magnesium-dependent phosphatidate cytidylyltransferase catalyzes the conversion of PA into CDP-diacylglycerol. Fifth, CDP-diacylglycerol--glycerol-3-phosphate 3-phosphatidyltransferase synthesizes phosphatidylglycerophosphate (PGP). Sixth, phosphatidylglycerophosphatase and protein-tyrosine phosphatase dephosphorylates PGP to form phosphatidylglycerol (PG). Last, cardiolipin synthase catalyzes the synthesis of cardiolipin by transferring a phosphatidyl group from a second CDP-diacylglycerol to PG. It requires a divalent metal cation cofactor.

Proteins:
Glycerol-3-phosphate dehydrogenase [NAD(+)], cytoplasmic (GPD1, P21695); 1-Acyl-sn-glycerol-3-phosphate acyltransferase epsilon (AGPAT5, Q9NUQ2); Phosphatidate cytidylyltransferase 2 (CDS2, O95674); CDP-diacylglycerol--glycerol-3-phosphate 3-phosphatidyltransferase, mitochondrial (PGS1, Q32NB8); Phosphatidylglycerophosphatase and protein-tyrosine phosphatase 1 (PTPMT1, Q8WUK0); Cardiolipin synthase (CRLS1, Q9UJA2); Glycerol-3-phosphate acyltransferase

Genes in the diagram:
GPAM

Metabolites:
Coenzyme A; Cytidine monophosphate; Cytidine triphosphate; Dihydroxyacetone phosphate; Glycerol 3-phosphate; Hydrogen Ion; Isododecanoyl-CoA; LysoPA(i-12:0/0:0); NAD; NADH; PG(16:0/16:0); Phosphate; Pyrophosphate; Water

Reactions among these elements:
1. Dihydroxyacetone phosphate + NADH => Glycerol 3-phosphate + NAD; enzyme: Glycerol-3-phosphate dehydrogenase [NAD(+)], cytoplasmic (GPD1)
2. Isododecanoyl-CoA + Glycerol 3-phosphate => Coenzyme A + LysoPA(i-12:0/0:0); enzyme: Glycerol-3-phosphate acyltransferase (GPAM)

References:
PMID 16678169, PMID 21173190, PMID 22409430, PMID 18238778, PMID 16460752, PMID 24549054, PMID 7772607, PMID 14702039, PMID 17974005